One subsystem of universal_model (complicatedZ/CGP), a genome-scale metabolic model of an organism or community that the file does not name: 45 reactions and 39 genes.

- 2-Oxoglutarate + H+ + NADH <-> 2-hydroxyglutarate + NAD+ in the cytosol. 2-hydroxyglutarate dehydrogenase (EC 1.1.99.2), no gene assigned.
- 2-hydroxyglutarate + Acetyl-CoA + H+ <-> 2-hydroxyglutaryl-CoA + Acetate in the cytosol. (E)-Glutaconate CoA-transferase (2-hydroxyglutarate) (EC 2.8.3.12), no gene assigned.
- 2-hydroxyglutaryl-CoA -> Glutaconoyl-CoA + H2O in the cytosol. 2-hydroxyglutaryl-CoA dehydratase, no gene assigned.
- Glutaconoyl-CoA [cytosol] + Sodium [cytosol] -> crotonoyl-CoA(4-) [cytosol] + CO2 [cytosol] + Sodium [periplasm]. Glutaconyl-CoA decarboxylase, periplasmatic, no gene assigned.
- crotonoyl-CoA(4-) + H+ + NADH -> Butanoyl-CoA + NAD+ in the cytosol. acyl-CoA dehydrogenase (butanoyl-CoA), no gene assigned.
- Acetate + Butanoyl-CoA -> Acetyl-CoA + Butyrate in the cytosol. Butyryl-CoA:acetate CoA-transferase (EC 2.8.3.8), no gene assigned.
- 4-Hydroxybutanoate + Acetyl-CoA <-> 4-Hydroxybutyryl-CoA + Acetate in the cytosol. acetyl-CoA: 4-hydroxybutanoate CoA transferase (EC 2.8.3.-), encoded by g.2555.peg.903.
- 4-Hydroxybutyryl-CoA <-> H2O + 3-Butenoyl-CoA in the cytosol. 3-hydroxybutyryl-CoA dehydratase (EC 4.2.1.55), encoded by g.29565.CDS.1379.
- 3-Butenoyl-CoA <-> crotonoyl-CoA(4-) in the cytosol. Vinylacetyl-CoA delta3-delta2-isomerase (EC 5.3.3.3), encoded by g.29565.CDS.1379.
- crotonoyl-CoA(4-) + Oxidized ferredoxin + 2 H+ + 2 NADH <-> Butanoyl-CoA + Reduced ferredoxin + 2 NAD+ in the cytosol. Conversion of crotonoyl-CoA to butyryl-CoA by Bcd-Etf complex, no gene assigned.
- crotonoyl-CoA(4-) + H+ + NADH <-> Butanoyl-CoA + NAD+ in the cytosol. acyl-CoA dehydrogenase (butanoyl-CoA) (EC 1.3.8.1), encoded by (DJ41_RS17885 or DJ41_RS12395 or DJ41_RS15875 or DJ41_RS15270 or DJ41_RS12190 or DJ41_RS09240) or (DJ41_RS22565 or DJ41_RS20700 or DJ41_RS09280 or DJ41_RS22620).
- Butanoyl-CoA + FAD -> crotonoyl-CoA(4-) + FADH2 in the cytosol. acyl-CoA dehydrogenase (butanoyl-CoA), encoded by DJ41_RS22695.
- Butanoyl-CoA + FAD <-> crotonoyl-CoA(4-) + FADH2 in the cytosol. acyl-CoA dehydrogenase (butanoyl-CoA) (EC 1.3.3.6, 1.3.8.1, 1.3.8.7), encoded by BQ2674_RS01970.
- Glutaconoyl-CoA <-> crotonoyl-CoA(4-) + CO2 in the cytosol. Glutaconyl-1-CoA carboxy-lyase, encoded by YP_003614211.1.
- Acetate + Butanoyl-CoA <-> Acetyl-CoA + Butyrate in the cytosol. Acetyl-CoA:butyrate-CoA transferase, reversible (EC 2.8.3.8), encoded by DJ41_RS18790 and unknown gene.
- Acetyl-CoA + Glutarate <-> Acetate + glutaryl-CoA(5-) in the cytosol. (E)-Glutaconate CoA-transferase (glutarate) (EC 2.8.3.12), no gene assigned.
- Acetoacetyl-CoA + Acetate <-> Acetoacetate + Acetyl-CoA in the cytosol. Acetyl-CoA:acetoacetyl-CoA transferase, reversible (EC 2.8.3.8), encoded by DJ41_RS18790 and unknown gene.
- NAD+ + (R)-3-hydroxybutyrate <-> Acetoacetate + H+ + NADH in the cytosol. (R)-3-Hydroxybutanoate:NAD+ oxidoreductase (EC 1.1.1.30), encoded by Bacillus_subtilis_B_1__.RAST.CDS.2531 or Bacillus_subtilis_B_1__.RAST.CDS.123.
- Acetoacetate + Butanoyl-CoA <-> Acetoacetyl-CoA + Butyrate in the cytosol. butyrate---acetoacetate CoA-transferase (EC 2.8.3.9), encoded by 476272.5.peg.2675.
- Acetoacetyl-CoA + H+ + NADPH -> (S)-3-hydroxybutanoyl-CoA(4-) + NADP+ in the cytosol. acetoacetyl-CoA reductase reversible, encoded by (g.2555.peg.1496 or g.2555.peg.655) or (g.2555.peg.1496 or g.2555.peg.655).
- (S)-3-hydroxybutanoyl-CoA(4-) <-> (R)-3-hydroxybutanoyl-CoA(4-) in the cytosol. (S)-3-Hydroxybutanoyl-coa[c] 3-epimerase (EC 5.1.2.3), no gene assigned.
- Acetoacetyl-CoA + H+ + NADPH <-> (S)-3-hydroxybutanoyl-CoA(4-) + NADP+ in the cytosol. acetoacetyl-CoA reductase (EC 1.1.1.36), encoded by g.3631.peg.555 or g.3631.peg.555.
- ATP + Butyrate <-> ADP + Butanoyl phosphate in the cytosol. Butyrate kinase, reversible (EC 2.7.2.7), encoded by g.29550.CDS.3226.
- Butanoyl-CoA + phosphate <-> CoA + Butanoyl phosphate in the cytosol. Phosphate butyryltransferase (EC 2.3.1.19), encoded by g.29550.CDS.3110.
- Acetyl-CoA + Butyrate -> Acetate + Butanoyl-CoA in the cytosol. Acetyl-CoA:butyrate-CoA transferase (EC 2.8.3.8), no gene assigned.
- Acetyl-CoA + H+ + Glutaconic acid <-> Acetate + Glutaconoyl-CoA in the cytosol. (E)-Glutaconate CoA-transferase, encoded by WP_003676102.1.
- Glutaconoyl-CoA [cytosol] + Sodium [cytosol] -> crotonoyl-CoA(4-) [cytosol] + CO2 [cytosol] + Sodium [extracellular space]. Glutaconyl-CoA decarboxylase (EC 4.1.1.70), no gene assigned.
- Butanal + CoA + NAD+ <-> Butanoyl-CoA + H+ + NADH in the cytosol. Butanal:NAD+ oxidoreductase (EC 1.2.1.10, 1.2.1.57, 1.2.1.87), no gene assigned.
- Acetoacetate <-> H2O + 3-Butynoate in the cytosol. Acetoacetate hydro-lyase, encoded by WP_021440746.1.
- CoA + NAD+ + (R)-Acetoin <-> Acetaldehyde + Acetyl-CoA + H+ + NADH in the cytosol. acetoin dehydrogenase complex (EC 2.3.1.190), encoded by DJ41_RS18945 and DJ41_RS18950 and DJ41_RS18940 and DJ41_RS18955.
- Acetyl-CoA + 3-keto-5-aminohexanoate -> Acetoacetate + L-3-Aminobutyryl-CoA in the cytosol. 3-keto-5-aminohexanoate cleavage enzyme, no gene assigned.
- FAD + glutaryl-CoA(5-) + H+ -> FADH2 + Glutaconoyl-CoA in the cytosol. Glutaryl-CoA dehydrogenase (EC 1.3.99.32), no gene assigned.
- FAD + glutaryl-CoA(5-) + H+ -> crotonoyl-CoA(4-) + CO2 + FADH2 in the cytosol. glutaryl-CoA dehydrogenase (EC 1.3.8.6), no gene assigned.
- Reduced ferredoxin [cytosol] + NAD+ [cytosol] <-> Oxidized ferredoxin [cytosol] + H+ [periplasm] + NADH [cytosol]. Ferredoxin:NAD oxidoreductase, generating a proton motive force, periplasmatic, no gene assigned.
- Reduced ferredoxin [cytosol] + NAD+ [cytosol] <-> Oxidized ferredoxin [cytosol] + H+ [extracellular space] + NADH [cytosol]. Ferredoxin:NAD oxidoreductase, generating a proton motive force (EC 1.18.1.3), no gene assigned.
- H+ + NADH + trans-Hex-2-enoyl-CoA <-> Hexanoyl-CoA (n-C6:0CoA) + NAD+ in the cytosol. acyl-CoA dehydrogenase (hexanoyl-CoA) (EC 1.3.8.1), encoded by DJ41_RS17885 or DJ41_RS12395 or DJ41_RS15875 or DJ41_RS15270 or DJ41_RS12190 or DJ41_RS09240.
- NAD+ + R R 2 3 Butanediol <-> H+ + NADH + (R)-Acetoin in the cytosol. R R butanediol dehydrogenase (EC 1.1.1.4), encoded by DJ41_RS18930.
- Hydroxymethylglutaryl-CoA -> Acetoacetate + Acetyl-CoA in the cytosol. Hydroxymethylglutaryl-CoA lyase (EC 4.1.3.4), encoded by DJ41_RS22675 or DJ41_RS22430.
- NAD+ + D-Malate -> CO2 + NADH + Pyruvate in the cytosol. malate decarboxylating oxidoreductase (decarboxylating) (EC 1.1.1.83), encoded by DJ41_RS04745 and DJ41_RS04745.
- NAD+ + (S,S)-2,3-Butanediol <-> H+ + NADH + (S)-Acetoin in the cytosol. (S,S)-Butane-2,3-diol:NAD+ oxidoreductase (EC 1.1.1.76), encoded by DJ41_RS18930 or DJ41_RS18935.
- (S)-2-Acetolactate + H+ -> CO2 + (R)-Acetoin in the cytosol. acetolactate decarboxylase (EC 4.1.1.5), encoded by Bacillus_subtilis_B_1__.RAST.CDS.615.
- 4-Hydroxybutanoate + NAD+ <-> H+ + NADH + Succinic semialdehyde in the cytosol. 4-Hydroxybutanoate:NAD+ oxidoreductase (EC 1.1.1.61), encoded by g.207074.CDS.1278.
- H2O + NAD+ + Succinic semialdehyde <-> 2 H+ + NADH + Succinate in the cytosol. succinate-semialdehyde dehydrogenase (NAD), reversible (EC 1.2.1.16, 1.2.1.24), encoded by g.2555.peg.831.
- H2O + NADP+ + Succinic semialdehyde <-> 2 H+ + NADPH + Succinate in the cytosol. succinate-semialdehyde dehydrogenase (NADP), reversible (EC 1.2.1.16), encoded by g.2555.peg.831.
- H2O + (R)-3-((R)-3-Hydroxybutanoyloxy)butanoate <-> H+ + 2 (R)-3-hydroxybutyrate in the cytosol. R-3-R-3-Hydroxybutanoyloxy-butanoate hydroxybutanoylhydrolase, encoded by RMET_RS09825.

Genes: g.2555.peg.903, g.2555.peg.1496, g.2555.peg.655, g.2555.peg.831, DJ41_RS18790, DJ41_RS17885, DJ41_RS12395, DJ41_RS15875, DJ41_RS15270, DJ41_RS12190, DJ41_RS09240, DJ41_RS22565, DJ41_RS20700, DJ41_RS09280, DJ41_RS22620, DJ41_RS22695, DJ41_RS18945, DJ41_RS18950, DJ41_RS18940, DJ41_RS18955, DJ41_RS18930, DJ41_RS22675, DJ41_RS22430, DJ41_RS04745, DJ41_RS18935, g.29550.CDS.3226, g.29550.CDS.3110, Bacillus_subtilis_B_1__.RAST.CDS.615, Bacillus_subtilis_B_1__.RAST.CDS.2531, Bacillus_subtilis_B_1__.RAST.CDS.123, 476272.5.peg.2675, g.29565.CDS.1379, g.207074.CDS.1278, BQ2674_RS01970, RMET_RS09825, YP_003614211.1, WP_021440746.1, WP_003676102.1, g.3631.peg.555

Subsystem: Butanoate metabolism